Reactions with no subsystem in an organism or community that the file does not name (part 8 of 10)
Subsystem of C. militaris model reconstucted from yeast model (sysbiomics/Cordyceps_militaris-GEM), a genome-scale metabolic model of an organism or community that the file does not name. It holds 1431 reactions and 746 genes.

934. dihydoorotic acid dehydrogenase, EC 1.3.98.1
   (S)-dihydroorotate + fumarate => orotate + succinate  (cytoplasm)
   Genes: CCM_08217
   Note: essential reactions for C. militaris growth

935. orotate phosphoribosyltransferase, EC 2.4.2.10
   diphosphate + orotidine 5'-(dihydrogen phosphate) <=> orotate + PRPP  (cytoplasm)
   Genes: CCM_04338 or CCM_05256
   Note: Included by getModelFromHomology

936. ATP phosphoribosyltransferase, EC 2.4.2.17
   ATP + PRPP => 5-phosphoribosyl-ATP + diphosphate  (cytoplasm)
   Genes: CCM_06676
   Note: Included by getModelFromHomology

937. phosphoribosyl-ATP pyrophosphatase, EC 1.1.1.23, 3.5.4.19, 3.6.1.31
   5-phosphoribosyl-ATP + H2O => 1-(5-phosphoribosyl)-5'-AMP + diphosphate + H+  (cytoplasm)
   Genes: CCM_05425
   Note: Included by getModelFromHomology

938. phosphoribosyl-AMP cyclohydrolase, EC 1.1.1.23, 3.5.4.19, 3.6.1.31
   1-(5-phosphoribosyl)-5'-AMP + H2O => 1-(5-phospho-D-ribosyl)-5-[(5-phospho-D-ribosylamino)methylideneamino]imidazole-4-carboxamide  (cytoplasm)
   Genes: CCM_05425
   Note: Included by getModelFromHomology

939. 1-(5-phosphoribosyl)-5-[(5-phosphoribosylamino)methylideneamino)imidazole-4-carboxamide isomerase, EC 5.3.1.16
   1-(5-phospho-D-ribosyl)-5-[(5-phospho-D-ribosylamino)methylideneamino]imidazole-4-carboxamide => 5-[(5-phospho-1-deoxy-D-ribulos-1-ylamino)methylideneamino]-1-(5-phospho-D-ribosyl)imidazole-4-carboxamide  (cytoplasm)
   Genes: CCM_01437
   Note: Included by getModelFromHomology

940. Imidazole-glycerol-3-phosphate synthase, EC 2.4.2.-, 4.1.3.-
   5-[(5-phospho-1-deoxy-D-ribulos-1-ylamino)methylideneamino]-1-(5-phospho-D-ribosyl)imidazole-4-carboxamide + L-glutamine => AICAR + D-erythro-1-(imidazol-4-yl)glycerol 3-phosphate + H+ + L-glutamate  (cytoplasm)
   Genes: CCM_04678
   Note: Included by getModelFromHomology

941. imidazoleglycerol-phosphate dehydratase, EC 4.2.1.19
   D-erythro-1-(imidazol-4-yl)glycerol 3-phosphate => 3-(imidazol-4-yl)-2-oxopropyl dihydrogen phosphate + H2O  (cytoplasm)
   Genes: CCM_03120
   Note: Included by getModelFromHomology

942. guanine phosphoribosyltransferase, EC 2.4.2.8
   guanine + PRPP => diphosphate + GMP  (cytoplasm)
   Genes: CCM_00088 or CCM_05303
   Note: Included by getModelFromHomology

943. guanylate kinase, EC 2.7.4.8
   ATP + GMP => ADP + GDP  (cytoplasm)
   Genes: CCM_00231 or CCM_03107
   Note: Included by getModelFromHomology

944. 5'-nucleotidase (GMP)
   GMP + H2O => guanosine + phosphate  (cytoplasm)
   Genes: CCM_04317
   Note: Included by getModelFromHomology

945. cmt_RNA_c
   0.03577 AMP + 0.04549 CMP + 0.04549 GMP + 0.03577 UMP => cmtRNA  (cytoplasm)
   Note: essential reactions for C. militaris growth

946. cmt_cordycepin-1_c
   ATP + cmtRNA <=> diphosphate + 2',3'-Cyclic AMP + RNA(circular)  (cytoplasm)
   Note: essential reactions for C. militaris growth

947. cmt_cordycepin-2_c
   2',3'-Cyclic AMP => Adenosine 2'-phosphate + 3'-AMP  (cytoplasm)
   Note: essential reactions for C. militaris growth

948. hypoxanthine phosphoribosyltransferase (Hypoxanthine), EC 2.4.2.8
   hypoxanthine + PRPP => diphosphate + IMP  (cytoplasm)
   Genes: CCM_05303
   Note: Included by getModelFromHomology

949. IMP dehydrogenase, EC 1.1.1.205
   H2O + IMP + NAD => H+ + NADH + xanthosine-5-phosphate  (cytoplasm)
   Genes: CCM_05418
   Note: Included by getModelFromHomology

950. GMP synthase, EC 6.3.5.2
   ATP + H2O + L-glutamine + xanthosine-5-phosphate => AMP + diphosphate + GMP + 2 H+ + L-glutamate  (cytoplasm)
   Genes: CCM_02731
   Note: Included by getModelFromHomology

951. NAPRtase, EC 6.3.4.21
   H+ + nicotinate + PRPP => diphosphate + nicotinic acid D-ribonucleotide  (cytoplasm)
   Genes: CCM_07624
   Note: Included by getModelFromHomology

952. nicotinate-nucleotide adenylyltransferase, EC 2.7.7.1, 2.7.7.18
   ATP + H+ + nicotinic acid D-ribonucleotide => deamido-NAD(+) + diphosphate  (cytoplasm)
   Genes: CCM_01141 or CCM_02189 or CCM_06858
   Note: Included by getModelFromHomology

953. NAD synthase, EC 6.3.5.1
   ATP + deamido-NAD(+) + H2O + L-glutamine => AMP + diphosphate + H+ + L-glutamate + NAD  (cytoplasm)
   Genes: CCM_04447
   Note: Included by getModelFromHomology

954. nicotinate-nucleotide diphosphorylase (carboxylating), EC 2.4.2.19
   2 H+ + PRPP + quinolinate => CO2 + diphosphate + nicotinic acid D-ribonucleotide  (cytoplasm)
   Genes: CCM_05219
   Note: Included by getModelFromHomology

955. phosphoribosylpyrophosphate amidotransferase, EC 2.4.2.14
   H2O + L-glutamine + PRPP => 5-phosphoribosylamine + diphosphate + L-glutamate  (cytoplasm)
   Genes: CCM_08738
   Note: Included by getModelFromHomology

956. uracil phosphoribosyltransferase, EC 2.4.2.9
   PRPP + uracil => diphosphate + UMP  (cytoplasm)
   Genes: CCM_02534 or CCM_03945
   Note: Included by getModelFromHomology

957. 5'-nucleotidase (UMP), EC 3.1.3.-
   H2O + UMP => phosphate + uridine  (cytoplasm)
   Genes: CCM_02831 or CCM_04317 or CCM_00246
   Note: Included by getModelFromHomology

958. uridine kinase (ATP:uridine), EC 2.7.1.48
   ATP + uridine => ADP + H+ + UMP  (cytoplasm)
   Genes: CCM_00401
   Note: intersect reactions between C. militaris and yeast based on KEGGID

959. UMP kinase, EC 2.7.4.14
   ATP + UMP => ADP + UDP  (cytoplasm)
   Genes: CCM_01353 or CCM_02335
   Note: Included by getModelFromHomology

960. uridine kinase (GTP:uridine), EC 2.7.1.48
   GTP + uridine => GDP + H+ + UMP  (cytoplasm)
   Genes: CCM_00401
   Note: intersect reactions between C. militaris and yeast based on KEGGID

961. uridine hydrolase, EC 3.2.2.3
   H2O + uridine => uracil + D-ribose  (cytoplasm)
   Genes: CCM_09682
   Note: essential reactions for C. militaris growth

962. ribokinase, EC 2.7.1.15
   ATP + D-ribose => ADP + H+ + ribose-5-phosphate  (cytoplasm)
   Genes: CCM_05337
   Note: essential reactions for C. militaris growth

963. phosphopentomutase, EC 5.4.2.2, 5.4.2.7
   alpha-D-ribose 1-phosphate(2-) <=> ribose-5-phosphate  (cytoplasm)
   Genes: CCM_02278
   Note: Included by getModelFromHomology

964. phosphoribosylpyrophosphate synthetase, EC 2.7.6.1
   ATP + ribose-5-phosphate => AMP + H+ + PRPP  (cytoplasm)
   Genes: CCM_00434 or CCM_02500 or (CCM_04665 and CCM_00434)
   Note: Included by getModelFromHomology

965. xanthine phosphoribosyltransferase, EC 2.4.2.-
   9H-xanthine + PRPP => diphosphate + xanthosine-5-phosphate  (cytoplasm)
   Genes: CCM_05303
   Note: Included by getModelFromHomology

966. ribose-5-phosphate isomerase, EC 5.3.1.6
   D-ribulose 5-phosphate <=> ribose-5-phosphate  (cytoplasm)
   Genes: CCM_00462 or CCM_01641 or CCM_08256
   Note: Included by getModelFromHomology

967. yUMP synthetase, EC 5.4.99.-, 5.4.99.25, 5.4.99.44, 5.4.99.45
   ribose-5-phosphate + uracil <=> H2O + pseudouridine 5'-phosphate  (cytoplasm)
   Genes: CCM_07786 or CCM_02684
   Note: Included by getModelFromHomology

968. pyrimidine-nucleoside phosphorylase (uracil)
   phosphate + uridine <=> alpha-D-ribose 1-phosphate(2-) + uracil  (cytoplasm)
   Genes: CCM_06297
   Note: essential reactions for C. militaris growth

969. arginase, EC 3.5.3.1
   H2O + L-arginine => ornithine + urea  (cytoplasm)
   Genes: CCM_00464
   Note: Included by getModelFromHomology

970. ornithine carbamoyltransferase, EC 2.1.3.3
   carbamoyl phosphate + ornithine => H+ + L-citrulline + phosphate  (cytoplasm)
   Genes: CCM_08846
   Note: Included by getModelFromHomology

971. argininosuccinate synthase, EC 6.3.4.5
   ATP + L-aspartate + L-citrulline <=> (N(omega)-L-arginino)succinic acid + AMP + diphosphate + H+  (cytoplasm)
   Genes: CCM_02400
   Note: Included by getModelFromHomology

972. ornithine decarboxylase, EC 4.1.1.17
   H+ + ornithine => CO2 + putrescine  (cytoplasm)
   Genes: CCM_07906
   Note: Included by getModelFromHomology

973. allantoate amidinohydrolase, EC 3.5.3.4
   allantoate + H2O <=> urea + ureidoglycolic acid  (cytoplasm)
   Genes: CCM_09208
   Note: Included by getModelFromHomology

974. urea carboxylase, EC 3.5.1.54, 6.3.4.6
   ATP + bicarbonate + urea => ADP + H+ + phosphate + urea-1-carboxylic acid  (cytoplasm)
   Genes: CCM_01972 or CCM_03431
   Note: Included by getModelFromHomology

975. allophanate hydrolase, EC 3.5.1.54, 6.3.4.6
   3 H+ + H2O + urea-1-carboxylic acid => 2 ammonium + 2 CO2  (cytoplasm)
   Genes: CCM_01972 or CCM_03431
   Note: Included by getModelFromHomology

976. arginyl-tRNA synthetase, EC 6.1.1.19
   ATP + L-arginine + tRNA(Arg) => AMP + Arg-tRNA(Arg) + diphosphate  (cytoplasm)
   Genes: CCM_00078
   Note: Included by getModelFromHomology

977. 4-amino-5-hydroxymethyl-2-methylpyrimidine synthetase
   5'-phosphoribosyl-5-aminoimidazole + 2 H+ => 4-amino-5-hydroxymethyl-2-methylpyrimidine + glycolaldehyde + phosphate  (cytoplasm)
   Genes: CCM_05035
   Note: Included by getModelFromHomology

978. hydroxymethylpyrimidine kinase (ATP), EC 2.7.1.49, 2.7.4.7
   4-amino-5-hydroxymethyl-2-methylpyrimidine + ATP => ADP + H+ + 4-amino-2-methyl-5-phosphomethylpyrimidine  (cytoplasm)
   Genes: CCM_09434
   Note: intersect reactions between C. militaris and yeast based on KEGGID

979. phosphomethylpyrimidine kinase, EC 2.7.1.49, 2.7.4.7
   ATP + 4-amino-2-methyl-5-phosphomethylpyrimidine => 4-amino-2-methyl-5-diphosphomethylpyrimidine + ADP  (cytoplasm)
   Genes: CCM_09434
   Note: intersect reactions between C. militaris and yeast based on KEGGID

980. thiamine-phosphate diphosphorylase, EC 2.5.1.3, 2.7.1.50
   4-amino-2-methyl-5-diphosphomethylpyrimidine + 4-methyl-5-(2-phosphonooxyethyl)thiazole + H+ => diphosphate + TMP  (cytoplasm)
   Genes: CCM_01506
   Note: Included by getModelFromHomology

981. thiamin phosphatase, EC 3.1.3.2
   H2O + TMP => phosphate + thiamine  (cytoplasm)
   Genes: CCM_00187 or CCM_00481 or CCM_02266 or CCM_05160 or CCM_07556 or CCM_07965 or CCM_07972 or CCM_08674 or CCM_08728 or CCM_03826 or CCM_05625 or CCM_09478 or CCM_09635
   Note: intersect reactions between C. militaris and yeast based on KEGGID

982. thiamine diphosphokinase, EC 2.7.6.2
   ATP + thiamine => AMP + H+ + TDP  (cytoplasm)
   Genes: CCM_00395 or CCM_02281 or CCM_02368 or CCM_02875
   Note: intersect reactions between C. militaris and yeast based on KEGGID

983. cmt_ethanolamine-2_c
   ammonium + glycolaldehyde + hydrogen peroxide => H2O + oxygen + ethanolamine  (cytoplasm)
   Genes: CCM_00142 or CCM_01805 or CCM_02614 or CCM_05218 or CCM_06912 or CCM_08193
   Note: essential reactions for C. militaris growth

984. asparagine synthase (glutamine-hydrolysing), EC 6.3.5.4
   ATP + H2O + L-aspartate + L-glutamine => AMP + diphosphate + H+ + L-asparagine + L-glutamate  (cytoplasm)
   Genes: CCM_00509 or CCM_01521 or CCM_03855
   Note: Included by getModelFromHomology

985. Asparaginyl-tRNA synthetase, EC 6.1.1.22
   ATP + L-asparagine + tRNA(Asn) => AMP + Asn-tRNA(Asn) + diphosphate  (cytoplasm)
   Genes: CCM_00977 or CCM_01368 or CCM_08773
   Note: Included by getModelFromHomology

986. carbamoyl-phosphate synthase (glutamine-hydrolysing), EC 2.1.3.2, 6.3.5.5
   2 ATP + bicarbonate + H2O + L-glutamine => 2 ADP + carbamoyl phosphate + 2 H+ + L-glutamate + phosphate  (cytoplasm)
   Genes: (CCM_07055 and CCM_04128) or (CCM_07055 and CCM_04127)
   Note: Included by getModelFromHomology

987. aspartate carbamoyltransferase, EC 2.1.3.2, 6.3.5.5
   carbamoyl phosphate + L-aspartate => H+ + N-carbamoyl-L-aspartate + phosphate  (cytoplasm)
   Genes: CCM_04127 or CCM_04128 or CCM_07055
   Note: Included by getModelFromHomology

988. dihydroorotase, EC 3.5.2.3
   (S)-dihydroorotate + H2O <=> H+ + N-carbamoyl-L-aspartate  (cytoplasm)
   Genes: CCM_04128 or CCM_07055 or CCM_08454
   Note: Included by getModelFromHomology

989. CTP synthase (glutamine), EC 6.3.4.2
   ATP + H2O + L-glutamine + UTP => ADP + CTP + 2 H+ + L-glutamate + phosphate  (cytoplasm)
   Genes: CCM_03686
   Note: Included by getModelFromHomology

990. glutaminyl-tRNA synthetase, EC 6.1.1.18
   ATP + L-glutamine + tRNA(Gln) => AMP + diphosphate + Gln-tRNA(Gln)  (cytoplasm)
   Genes: CCM_05656 or CCM_05672
   Note: Included by getModelFromHomology

991. palmitoyl-CoA desaturase (n-C16:0CoA -> n-C16:1CoA), ER membrane, EC 1.14.19.1
   H+ + NADH + oxygen + palmitoyl-CoA => 2 H2O + NAD + palmitoleoyl-CoA(4-)  (cytoplasm)
   Genes: CCM_02537
   Note: Included by getModelFromHomology

992. lysoPA phosphatase (16:0), cytoplasm, EC 3.1.3.4, 3.1.3.81, 3.1.3.-
   H2O + 1-acyl-sn-glycerol 3-phosphate (16:0) => phosphate + 1-monoglyceride (16:0)  (cytoplasm)
   Genes: CCM_01708 or CCM_04317
   Note: Included by getModelFromHomology

993. FMN adenylyltransferase, EC 2.7.7.2
   ATP + FMN + H+ => diphosphate + FAD  (cytoplasm)
   Genes: CCM_05212
   Note: intersect reactions between C. militaris and yeast based on KEGGID

994. ribulose 5-phosphate 3-epimerase, EC 5.1.3.1
   D-ribulose 5-phosphate <=> D-xylulose 5-phosphate  (cytoplasm)
   Genes: CCM_09525
   Note: Included by getModelFromHomology

995. cmt_arabinose-2_c
   D-Arabinose 5-phosphate <=> D-ribulose 5-phosphate  (cytoplasm)
   Note: essential reactions for C. militaris growth

996. squalene epoxidase (NADP), EC 1.14.14.17
   H+ + NADPH + oxygen + squalene => (S)-2,3-epoxysqualene + H2O + NADP(+)  (cytoplasm)
   Genes: CCM_07184
   Note: intersect reactions between C. militaris and yeast based on KEGGID

997. lanosterol synthase, EC 5.4.99.7
   (S)-2,3-epoxysqualene => lanosterol  (cytoplasm)
   Genes: CCM_09526
   Note: Included by getModelFromHomology

998. cytochrome P450 lanosterol 14-alpha-demethylase (NADP), EC 1.14.13.70, 1.6.2.4
   2 H+ + lanosterol + 3 NADPH + 3 oxygen => 4,4-dimethyl-5alpha-cholesta-8,14,24-trien-3beta-ol + formate + 4 H2O + 3 NADP(+)  (cytoplasm)
   Genes: CCM_02830 or CCM_03617 or (CCM_05535 and CCM_06765)
   Note: Included by getModelFromHomology

999. C-14 sterol reductase, EC 1.3.1.70
   4,4-dimethyl-5alpha-cholesta-8,14,24-trien-3beta-ol + H+ + NADPH => 14-demethyllanosterol + NADP(+)  (cytoplasm)
   Genes: CCM_02751 or CCM_03387
   Note: intersect reactions between C. militaris and yeast based on KEGGID

1000. C-4 sterol methyl oxidase (4,4-dimethylzymosterol), EC 1.14.13.72
   14-demethyllanosterol + 3 H+ + 3 NADPH + 3 oxygen => 4beta-methylzymosterol-4alpha-carboxylic acid + 4 H2O + 3 NADP(+)  (cytoplasm)
   Genes: CCM_04265 or CCM_04368 or CCM_05521
   Note: Included by getModelFromHomology

1001. C-3 sterol dehydrogenase (4-methylzymosterol), EC 1.1.1.170
   4beta-methylzymosterol-4alpha-carboxylic acid + NAD => CO2 + H+ + NADH + 3-dehydro-4-methylzymosterol  (cytoplasm)
   Genes: CCM_07037
   Note: essential reactions for C. militaris growth

1002. C-3 sterol keto reductase (4-methylzymosterol), EC 1.1.1.270
   H+ + NADPH + 3-dehydro-4-methylzymosterol => 4alpha-methylzymosterol + NADP(+)  (cytoplasm)
   Genes: CCM_05105
   Note: intersect reactions between C. militaris and yeast based on KEGGID

1003. C-4 methyl sterol oxidase, EC 1.14.13.72
   4alpha-methylzymosterol + H+ + NADPH + oxygen => H2O + NADP(+) + zymosterol intermediate 1a  (cytoplasm)
   Genes: CCM_04265 or CCM_04368
   Note: Included by getModelFromHomology

1004. C-4 methyl sterol oxidase, EC 1.14.13.72
   H+ + NADPH + oxygen + zymosterol intermediate 1a => 2 H2O + NADP(+) + zymosterol intermediate 1b  (cytoplasm)
   Genes: CCM_04265 or CCM_04368
   Note: Included by getModelFromHomology

1005. C-4 methyl sterol oxidase, EC 1.14.13.72
   H+ + NADPH + oxygen + zymosterol intermediate 1b => H2O + NADP(+) + zymosterol intermediate 1c  (cytoplasm)
   Genes: CCM_04265 or CCM_04368
   Note: Included by getModelFromHomology

1006. squalene epoxidase (NAD), EC 1.14.14.17
   H+ + NADH + oxygen + squalene => (S)-2,3-epoxysqualene + H2O + NAD  (cytoplasm)
   Genes: CCM_07184
   Note: essential reactions for C. militaris growth

1007. isopentenyl-diphosphate D-isomerase, EC 5.3.3.2
   isopentenyl diphosphate <=> prenyl diphosphate(3-)  (cytoplasm)
   Genes: CCM_04017
   Note: Included by getModelFromHomology

1008. mevalonate kinase (gtp), EC 2.7.1.36
   (R)-mevalonate + GTP => (R)-5-phosphomevalonic acid + GDP + H+  (cytoplasm)
   Genes: CCM_07937
   Note: Included by getModelFromHomology

1009. mevalonate kinase (UTP), EC 2.7.1.36
   (R)-mevalonate + UTP => (R)-5-phosphomevalonic acid + H+ + UDP  (cytoplasm)
   Genes: CCM_07937
   Note: Included by getModelFromHomology

1010. acetyl-Coa carboxylase, EC 6.4.1.2, 6.3.4.14
   acetyl-CoA + ATP + bicarbonate => ADP + H+ + malonyl-CoA + phosphate  (cytoplasm)
   Genes: CCM_09369
   Note: Included by getModelFromHomology

1011. fatty-acyl-CoA synthase (n-C16:0CoA), EC 2.3.1.86
   acetyl-CoA + 21 H+ + 7 malonyl-CoA + 14 NADPH => 7 CO2 + 7 CoA + 7 H2O + 14 NADP(+) + palmitoyl-CoA  (cytoplasm)
   Genes: CCM_02997 and CCM_02998
   Note: Included by getModelFromHomology

1012. fatty-acyl-CoA synthase (n-C18:0CoA), EC 2.3.1.86
   acetyl-CoA + 24 H+ + 8 malonyl-CoA + 16 NADPH => 8 CO2 + 8 CoA + 8 H2O + 16 NADP(+) + stearoyl-CoA  (cytoplasm)
   Genes: CCM_02997 and CCM_02998
   Note: Included by getModelFromHomology

1013. elongase I (3-oxotetradecanoyl-CoA), EC 2.3.1.199
   H+ + lauroyl-CoA + malonyl-CoA => 3-oxotetradecanoyl-CoA + CO2 + CoA  (cytoplasm)
   Genes: CCM_00603 or CCM_01518 or CCM_01811 or CCM_09346 or CCM_03752
   Note: Included by getModelFromHomology

1014. B-ketoacyl-CoA reductase ((S)-3-hydroxytetradecanoyl-CoA), EC 1.1.1.330
   3-oxotetradecanoyl-CoA + H+ + NADPH => (S)-3-hydroxytetradecanoyl-CoA + NADP(+)  (cytoplasm)
   Genes: CCM_09322
   Note: Included by getModelFromHomology

1015. B-hydroxyacyl-CoA dehydratase (trans-tetradec-2-enoyl-CoA), EC 4.2.1.134
   (S)-3-hydroxytetradecanoyl-CoA <=> H2O + trans-tetradec-2-enoyl-CoA  (cytoplasm)
   Genes: CCM_01449
   Note: essential reactions for C. militaris growth

1016. elongase I (3-oxopalmitoyl-CoA), EC 2.3.1.199
   H+ + malonyl-CoA + myristoyl-CoA => 3-oxopalmitoyl-CoA + CO2 + CoA  (cytoplasm)
   Genes: CCM_00603 or CCM_01518 or CCM_01811 or CCM_09346 or CCM_03752
   Note: Included by getModelFromHomology

1017. B-ketoacyl-CoA reductase ((S)-3-hydroxypalmitoyl-CoA), EC 1.1.1.330
   3-oxopalmitoyl-CoA + H+ + NADPH => (S)-3-hydroxypalmitoyl-CoA + NADP(+)  (cytoplasm)
   Genes: CCM_09322
   Note: Included by getModelFromHomology

1018. cmt_docosahexaenoate-1_c
   acetyl-CoA + 23 H+ + 10 malonyl-CoA + 14 NADPH => 10 CO2 + 11 CoA + 9 H2O + 14 NADP(+) + (4Z,7Z,10Z,13Z,16Z,19Z)-Docosahexaenoic acid  (cytoplasm)
   Genes: CCM_00603 or CCM_01282 or CCM_01518 or CCM_01946 or CCM_01947 or CCM_02374 or CCM_02997 or CCM_04722 or CCM_08016 or CCM_08018 or CCM_08261 or CCM_09042 or CCM_09164 or CCM_09346
   Note: essential reactions for C. militaris growth

1019. carnitine O-acetyltransferase, EC 2.3.1.7
   (R)-carnitine + acetyl-CoA => CoA + O-acetylcarnitine  (cytoplasm)
   Genes: CCM_04812 or CCM_02926
   Note: Included by getModelFromHomology

1020. homoserine O-trans-acetylase, EC 2.3.1.31
   acetyl-CoA + L-homoserine => CoA + O-acetyl-L-homoserine  (cytoplasm)
   Genes: CCM_01130 or CCM_06127 or CCM_09306
   Note: Included by getModelFromHomology

1021. O-acetylhomoserine (thiol)-lyase, EC 2.5.1.47, 2.5.1.49
   methanethiol + O-acetyl-L-homoserine => acetate + H+ + L-methionine  (cytoplasm)
   Genes: CCM_03055 or CCM_08891
   Note: Included by getModelFromHomology

1022. malate synthase, EC 2.3.3.9
   acetyl-CoA + glyoxylate + H2O => (S)-malate + CoA + H+  (cytoplasm)
   Genes: CCM_03131
   Note: Included by getModelFromHomology

1023. L-aminoadipate-semialdehyde dehydrogenase (NADPH), EC 1.2.1.31, 1.2.1.95, 2.7.8.7
   ATP + H+ + L-2-aminoadipate + NADPH => AMP + diphosphate + L-allysine + NADP(+)  (cytoplasm)
   Genes: CCM_00621 or CCM_02691 or CCM_03255 or CCM_03390 or CCM_06702
   Note: essential reactions for C. militaris growth

1024. 3-hexaprenyl-4,5-dihydroxybenzoate hydroxylase
   3-hexaprenyl-4-hydroxybenzoic acid + 0.5 oxygen => 3-hexaprenyl-4,5-dihydroxybenzoic acid  (cytoplasm)
   Genes: CCM_07720
   Note: Included by getModelFromHomology

1025. 3-isopropylmalate dehydratase, EC 4.2.1.33
   (2R,3S)-3-isopropylmalate <=> 2-isopropylmaleic acid + H2O  (cytoplasm)
   Genes: CCM_04181
   Note: Included by getModelFromHomology

1026. 3-isopropylmalate dehydrogenase, EC 1.1.1.85
   (2R,3S)-3-isopropylmalate + NAD => (2S)-2-isopropyl-3-oxosuccinate + H+ + NADH  (cytoplasm)
   Genes: CCM_02117 or CCM_09493
   Note: Included by getModelFromHomology

1027. 2-oxo-4-methyl-3-carboxypentanoate decarboxylation, EC 2.6.1.42
   (2S)-2-isopropyl-3-oxosuccinate + H+ => 4-methyl-2-oxopentanoate + CO2  (cytoplasm)
   Genes: CCM_04689 or CCM_06850 or CCM_09580
   Note: Included by getModelFromHomology

1028. 4-hydroxy-L-threonine synthase, EC 4.2.3.1
   4-(phosphonooxy)-L-threonine + H2O => 4-hydroxy-L-threonine + phosphate  (cytoplasm)
   Genes: CCM_08537
   Note: Included by getModelFromHomology

1029. 4PP-IP5 depyrophosphorylation to IP6, EC 2.7.4.21, 2.7.4.24, 3.6.1.52, 3.6.1.60
   4-diphospho-1D-myo-inositol pentakisphosphate + H2O <=> 2 H+ + myo-inositol hexakisphosphate + phosphate  (cytoplasm)
   Genes: CCM_03016 or CCM_02457
   Note: Included by getModelFromHomology

1030. 5-diphosphoinositol-1,2,3,4,6-pentakisphosphate synthase, EC 2.7.4.21
   ATP + H+ + myo-inositol hexakisphosphate => 5-diphospho-1D-myo-inositol pentakisphosphate + ADP  (cytoplasm)
   Genes: CCM_09107
   Note: Included by getModelFromHomology

1031. 5-diphosphoinositol-1,2,3,4,6-pentakisphosphate diphosphohydrolase, EC 3.6.1.52, 3.6.1.60
   5-diphospho-1D-myo-inositol pentakisphosphate + H2O => 2 H+ + myo-inositol hexakisphosphate + phosphate  (cytoplasm)
   Genes: CCM_02457
   Note: Included by getModelFromHomology

1032. 6PP-IP5 depyrophosphorylation to IP6, EC 2.7.4.21, 2.7.4.24, 3.6.1.52, 3.6.1.60
   6-diphospho-1D-myo-inositol pentakisphosphate + H2O <=> 2 H+ + myo-inositol hexakisphosphate + phosphate  (cytoplasm)
   Genes: CCM_03016 or CCM_02457
   Note: Included by getModelFromHomology

1033. 5PP-IP5 pyrophosphorylation to 4,5-PP2-IP4, EC 2.7.4.21, 2.7.4.24
   5-diphospho-1D-myo-inositol pentakisphosphate + 2 H+ + phosphate <=> 4,5-bis(diphospho)-1D-myo-inositol tetrakisphosphate + H2O  (cytoplasm)
   Genes: CCM_03016
   Note: Included by getModelFromHomology

1034. 5PP-IP5 pyrophosphorylation to 5,6-PP2-IP4, EC 2.7.4.21, 2.7.4.24
   5-diphospho-1D-myo-inositol pentakisphosphate + 2 H+ + phosphate <=> 5,6-bis(diphospho)-1D-myo-inositol tetrakisphosphate + H2O  (cytoplasm)
   Genes: CCM_03016
   Note: Included by getModelFromHomology

1035. diphosphoinositol-1,3,4,6-tetrakisphosphate diphosphohydrolase, EC 3.6.1.52, 3.6.1.60
   5,6-bis(diphospho)-1D-myo-inositol tetrakisphosphate + 3 H2O => 6 H+ + myo-inositol 1,3,4,5,6-pentakisphosphate + 3 phosphate  (cytoplasm)
   Genes: CCM_02457
   Note: Included by getModelFromHomology

1036. diphosphoinositol-1,3,4,6-tetrakisphosphate synthase, EC 2.7.4.21
   ATP + 5 H+ + myo-inositol 1,3,4,5,6-pentakisphosphate + 2 phosphate => 5,6-bis(diphospho)-1D-myo-inositol tetrakisphosphate + ADP + 2 H2O  (cytoplasm)
   Genes: CCM_09107
   Note: Included by getModelFromHomology

1037. inositol-1,3,4,5,6-pentakisphosphate 2-kinase, EC 2.7.1.158
   ATP + H+ + myo-inositol 1,3,4,5,6-pentakisphosphate => ADP + myo-inositol hexakisphosphate  (cytoplasm)
   Genes: CCM_01434
   Note: intersect reactions between C. militaris and yeast based on KEGGID

1038. 4PP-IP5 pyrophosphorylation to 4,5-PP2-IP4, EC 2.7.4.21
   4-diphospho-1D-myo-inositol pentakisphosphate + ATP + 2 H+ => 4,5-bis(diphospho)-1D-myo-inositol tetrakisphosphate + ADP + H2O  (cytoplasm)
   Genes: CCM_09107
   Note: Included by getModelFromHomology

1039. 5'-nucleotidase (CMP), EC 3.1.3.-
   CMP + H2O => cytidine + phosphate  (cytoplasm)
   Genes: CCM_02831 or CCM_04317 or CCM_00246
   Note: Included by getModelFromHomology

1040. cytidine kinase (GTP), EC 2.7.1.48
   cytidine + GTP => CMP + GDP + H+  (cytoplasm)
   Genes: CCM_00401
   Note: intersect reactions between C. militaris and yeast based on KEGGID

1041. 6PP-IP5 pyrophosphorylation to 5,6-PP2-IP4, EC 2.7.4.21
   6-diphospho-1D-myo-inositol pentakisphosphate + ATP + 2 H+ => 5,6-bis(diphospho)-1D-myo-inositol tetrakisphosphate + ADP + H2O  (cytoplasm)
   Genes: CCM_09107
   Note: Included by getModelFromHomology

1042. adenosine monophosphate deaminase, EC 3.5.4.6
   AMP + H+ + H2O => ammonium + IMP  (cytoplasm)
   Genes: CCM_09680
   Note: Included by getModelFromHomology

1043. adenylate kinase, EC 2.7.4.10, 2.7.4.3
   AMP + ATP => 2 ADP  (cytoplasm)
   Genes: CCM_03940 or CCM_04983 or CCM_07479
   Note: Included by getModelFromHomology

1044. aldehyde dehydrogenase (2-phenylethanol, NAD), EC 1.1.1.1, 1.1.1.284, 1.1.1.-
   H+ + NADH + phenylacetaldehyde => 2-phenylethanol + NAD  (cytoplasm)
   Genes: CCM_02484 or CCM_09050
   Note: Included by getModelFromHomology

1045. aldehyde dehydrogenase (2-phenylethanol, NADP), EC 1.1.1.2
   H+ + NADPH + phenylacetaldehyde => 2-phenylethanol + NADP(+)  (cytoplasm)
   Genes: CCM_01806 or CCM_02761 or CCM_03437 or CCM_07382 or CCM_08946
   Note: Included by getModelFromHomology

1046. aldehyde dehydrogenase (3-aminopropanal, NAD), EC 1.2.1.3
   3-aminopropanal + H2O + NAD => beta-alanine + 2 H+ + NADH  (cytoplasm)
   Genes: CCM_00452 or CCM_02203 or CCM_05126 or CCM_05450 or CCM_07151 or CCM_08475 or CCM_09155 or CCM_08195
   Note: Included by getModelFromHomology

1047. pantothenate synthase, EC 6.3.2.1
   ATP + beta-alanine + (R)-pantoate => (R)-pantothenate + AMP + diphosphate + H+  (cytoplasm)
   Genes: CCM_05670
   Note: intersect reactions between C. militaris and yeast based on KEGGID

1048. pantothenate kinase, EC 2.7.1.33
   (R)-pantothenate + ATP => (R)-4'-phosphopantothenic acid + ADP + H+  (cytoplasm)
   Genes: CCM_03267
   Note: Included by getModelFromHomology

1049. aldehyde dehydrogenase (isoamyl alcohol, NAD), EC 1.1.1.1, 1.1.1.284, 1.1.1.-
   3-methylbutanal + H+ + NADH => isoamylol + NAD  (cytoplasm)
   Genes: CCM_02484 or CCM_09050
   Note: Included by getModelFromHomology

1050. aldehyde dehydrogenase (isoamyl alcohol, NADP), EC 1.1.1.2
   3-methylbutanal + H+ + NADPH => isoamylol + NADP(+)  (cytoplasm)
   Genes: CCM_01806 or CCM_02761 or CCM_03437 or CCM_07382 or CCM_08946
   Note: Included by getModelFromHomology

1051. aldehyde dehydrogenase (phenylacetaldehyde, NAD), EC 1.2.1.3
   H2O + NAD + phenylacetaldehyde => 2 H+ + NADH + phenylacetic acid  (cytoplasm)
   Genes: CCM_00452 or CCM_02203 or CCM_05126 or CCM_05450 or CCM_07151 or CCM_08475 or CCM_09155 or CCM_08195
   Note: Included by getModelFromHomology

1052. allantoinase, reaction, EC 3.5.2.5
   allantoin + H2O <=> allantoate + H+  (cytoplasm)
   Genes: CCM_00497
   Note: Included by getModelFromHomology

1053. alpha-glucosidase, EC 3.2.1.10, 3.2.1.20
   H2O + maltose => 2 D-glucose  (cytoplasm)
   Genes: CCM_08695 or CCM_06931
   Note: Included by getModelFromHomology

1054. hexokinase (D-glucose:ATP), EC 2.7.1.1, 2.7.1.2
   ATP + D-glucose => ADP + D-glucose 6-phosphate + H+  (cytoplasm)
   Genes: CCM_03320 or CCM_04278 or CCM_04625 or CCM_06280 or CCM_08316
   Note: Included by getModelFromHomology

1055. myo-inositol-1-phosphate synthase, EC 5.5.1.4
   D-glucose 6-phosphate => 1D-myo-inositol 1-phosphate  (cytoplasm)
   Genes: CCM_08408
   Note: Included by getModelFromHomology

1056. myo-inositol 1-phosphatase, EC 3.1.3.25
   1D-myo-inositol 1-phosphate + H2O => myo-inositol + phosphate  (cytoplasm)
   Genes: CCM_02973 or CCM_03351 or CCM_07890
   Note: Included by getModelFromHomology

1057. phosphoglucomutase, EC 5.4.2.2
   D-glucose 6-phosphate <=> D-glucose 1-phosphate  (cytoplasm)
   Genes: CCM_02278
   Note: Included by getModelFromHomology

1058. UDPglucose--hexose-1-phosphate uridylyltransferase, EC 2.7.7.12
   alpha-D-galactose 1-phosphate + UDP-D-glucose <=> D-glucose 1-phosphate + UDP-D-galactose  (cytoplasm)
   Genes: CCM_08634 or CCM_09317
   Note: Included by getModelFromHomology

1059. UTP-glucose-1-phosphate uridylyltransferase, EC 2.7.7.9
   D-glucose 1-phosphate + H+ + UTP <=> diphosphate + UDP-D-glucose  (cytoplasm)
   Genes: CCM_06235
   Note: Included by getModelFromHomology

1060. 1,3-beta-glucan synthase, EC 2.4.1.34
   UDP-D-glucose => (1->3)-beta-D-glucan + H+ + UDP  (cytoplasm)
   Genes: CCM_01185 or (CCM_01185 and CCM_03752)
   Note: Included by getModelFromHomology

1061. UDPglucose 4-epimerase, EC 5.1.3.2, 5.1.3.3
   UDP-D-glucose <=> UDP-D-galactose  (cytoplasm)
   Genes: CCM_07583
   Note: Included by getModelFromHomology

1062. cmt_cellobiose-1_c
   diphosphate + Cellobiose <=> D-glucose + D-glucose 1-phosphate  (cytoplasm)
   Note: essential reactions for C. militaris growth

1063. amidase, EC 6.3.5.7
   4-guanidinobutanamide + H2O => 4-guanidinobutanoic acid + ammonium  (cytoplasm)
   Genes: CCM_01860 or CCM_05240
   Note: Included by getModelFromHomology

1064. aspartate kinase, EC 2.7.2.4
   ATP + L-aspartate => 4-phospho-L-aspartate + ADP  (cytoplasm)
   Genes: CCM_03898 or CCM_09199
   Note: Included by getModelFromHomology

1065. aspartate-semialdehyde dehydrogenase, EC 1.2.1.11
   4-phospho-L-aspartate + H+ + NADPH => L-aspartate 4-semialdehyde + NADP(+) + phosphate  (cytoplasm)
   Genes: CCM_03310
   Note: Included by getModelFromHomology

1066. homoserine dehydrogenase (NADH), EC 1.1.1.3
   H+ + L-aspartate 4-semialdehyde + NADH => L-homoserine + NAD  (cytoplasm)
   Genes: CCM_00332
   Note: Included by getModelFromHomology

1067. homoserine kinase, EC 2.7.1.39
   ATP + L-homoserine => ADP + H+ + O-phospho-L-homoserine  (cytoplasm)
   Genes: CCM_09223
   Note: Included by getModelFromHomology

1068. threonine synthase, EC 4.2.3.1
   H2O + O-phospho-L-homoserine => L-threonine + phosphate  (cytoplasm)
   Genes: CCM_08537
   Note: Included by getModelFromHomology

1069. L-threonine deaminase, EC 4.3.1.19, 4.3.1.17
   L-threonine => 2-oxobutanoate + ammonium  (cytoplasm)
   Genes: CCM_00163
   Note: Included by getModelFromHomology

1070. threonine aldolase, EC 4.1.2.48
   L-threonine => acetaldehyde + L-glycine  (cytoplasm)
   Genes: CCM_08747 or CCM_09574
   Note: Included by getModelFromHomology

1071. threonyl-tRNA synthetase, EC 6.1.1.3
   ATP + L-threonine + tRNA(Thr) => AMP + diphosphate + Thr-tRNA(Thr)  (cytoplasm)
   Genes: CCM_00105 or CCM_06949
   Note: Included by getModelFromHomology

1072. homoserine dehydrogenase (NADP), EC 1.1.1.3
   H+ + L-aspartate 4-semialdehyde + NADPH => L-homoserine + NADP(+)  (cytoplasm)
   Genes: CCM_00332
   Note: Included by getModelFromHomology

1073. Aspartyl-tRNA synthetase, EC 6.1.1.12
   ATP + L-aspartate + tRNA(Asp) => AMP + Asp-tRNA(Asp) + diphosphate  (cytoplasm)
   Genes: CCM_01094 or CCM_02981 or CCM_03248
   Note: Included by getModelFromHomology

1074. ATPase, cytosolic, EC 3.6.3.14, 3.6.3.6, 3.1.-.-, 3.6.1.5
   ATP + H2O => ADP + H+ + phosphate  (cytoplasm)
   Genes: CCM_07363 or CCM_01920
   Note: Included by getModelFromHomology

1075. C-22 sterol desaturase (NADP), EC 1.14.19.41
   ergosta-5,7,24(28)-trien-3beta-ol + H+ + NADPH + oxygen => ergosta-5,7,22,24(28)-tetraen-3beta-ol + 2 H2O + NADP(+)  (cytoplasm)
   Genes: CCM_02962 or CCM_09344 or CCM_04971
   Note: Included by getModelFromHomology

1076. catalase, EC 1.11.1.6
   2 hydrogen peroxide => 2 H2O + oxygen  (cytoplasm)
   Genes: CCM_02506 or CCM_07732 or CCM_02506
   Note: Included by getModelFromHomology

1077. ceramide-1 hydroxylase (24C), EC 1.-.-.-
   ceramide-1 (C24) + H+ + NADPH + oxygen => ceramide-2 (C24) + H2O + NADP(+)  (cytoplasm)
   Genes: CCM_01623
   Note: Included by getModelFromHomology

1078. ceramide-3 synthase (24C), EC 1.-.-.-
   ceramide-2 (C24) + H+ + NADPH + oxygen => ceramide-3 (C24) + H2O + NADP(+)  (cytoplasm)
   Genes: CCM_01655
   Note: Included by getModelFromHomology

1079. ceramide-4 synthase (24C), EC 1.-.-.-
   ceramide-3 (C24) + H+ + NADPH + oxygen => ceramide-4 (C24) + H2O + NADP(+)  (cytoplasm)
   Genes: CCM_01655
   Note: Included by getModelFromHomology

1080. ceramide-1 hydroxylase (24C), EC 1.-.-.-
   ceramide-1 (C24) + H+ + NADPH + oxygen => ceramide-2' (C24) + H2O + NADP(+)  (cytoplasm)
   Genes: CCM_01655
   Note: Included by getModelFromHomology

1081. citrate to cis-aconitate(3-), EC 4.2.1.3
   citrate <=> cis-aconitate + H2O  (cytoplasm)
   Genes: CCM_01191 or CCM_01579
   Note: Included by getModelFromHomology

1082. cis-aconitate(3-) to isocitrate, EC 4.2.1.3
   cis-aconitate + H2O <=> isocitrate  (cytoplasm)
   Genes: CCM_01191 or CCM_01579
   Note: Included by getModelFromHomology

1083. isocitrate lyase, EC 4.1.3.1, 4.1.3.30
   isocitrate => glyoxylate + succinate  (cytoplasm)
   Genes: CCM_05551 or CCM_05661
   Note: Included by getModelFromHomology

1084. D-sorbitol dehydrogenase (D-fructose producing), EC 1.1.1.14
   D-glucitol + NAD => D-fructose + H+ + NADH  (cytoplasm)
   Genes: CCM_05393 or CCM_06561 or CCM_09082 or CCM_03621 or CCM_06993
   Note: Included by getModelFromHomology

1085. hexokinase (D-fructose:ATP), EC 2.7.1.1
   ATP + D-fructose => ADP + D-fructose 6-phosphate + H+  (cytoplasm)
   Genes: CCM_03320 or CCM_04278 or CCM_04625 or CCM_06280 or CCM_08316
   Note: Included by getModelFromHomology

1086. dephospho-CoA kinase, EC 2.7.1.24
   3'-dephospho-CoA + ATP => ADP + CoA + H+  (cytoplasm)
   Genes: CCM_07447
   Note: Included by getModelFromHomology

1087. dihydroneopterin monophosphate dephosphorylase, EC 3.6.-.-
   7,8-dihydroneopterin 3'-phosphate + H2O => 7,8-dihydroneopterin + phosphate  (cytoplasm)
   Genes: CCM_08142
   Note: Included by getModelFromHomology

1088. fatty-acid--CoA ligase (dodecanoate), EC 6.2.1.3
   ATP + CoA + laurate <=> AMP + diphosphate + lauroyl-CoA  (cytoplasm)
   Genes: CCM_05072 or CCM_05216 or CCM_05423 or CCM_05690 or CCM_06701 or CCM_07930 or CCM_08889
   Note: Included by getModelFromHomology

1089. fatty-acid--CoA ligase (tetradecanoate), EC 6.2.1.3
   ATP + CoA + myristate <=> AMP + diphosphate + myristoyl-CoA  (cytoplasm)
   Genes: CCM_05072 or CCM_05216 or CCM_05423 or CCM_05690 or CCM_06701 or CCM_07930 or CCM_08889
   Note: Included by getModelFromHomology

1090. glucan 1,4-alpha-glucosidase, EC 3.2.1.33, 2.4.1.25, 3.2.1.3
   glycogen + H2O => D-glucose  (cytoplasm)
   Genes: CCM_03522
   Note: Included by getModelFromHomology

1091. glycogen phosphorylase, EC 2.4.1.1
   glycogen + phosphate => D-glucose 1-phosphate  (cytoplasm)
   Genes: CCM_04198
   Note: Included by getModelFromHomology

1092. GPI-anchor assembly, step 6, EC 2.-.-.-
   6-O-[alpha-D-mannosyl-(1->4)-alpha-D-glucosaminyl]-O-acyl-1-phosphatidyl-1D-myo-inositol + phosphatidylethanolamine <=> 6-O-{2-O-[(2-aminoethyl)phosphoryl]-alpha-D-mannosyl-(1->4)-alpha-D-glucosaminyl}-O-acyl-1-phosphatidyl-1D-myo-inositol  (cytoplasm)
   Genes: CCM_02937
   Note: Included by getModelFromHomology

1093. GTP cyclohydrolase I, EC 3.5.4.16
   GTP + H2O => 7,8-dihydroneopterin 3'-triphosphate + formate + H+  (cytoplasm)
   Genes: CCM_02050 or CCM_03947 or CCM_07967
   Note: Included by getModelFromHomology

1094. alkaline phosphatase (dihydroneopterin), EC 3.1.3.1, 3.1.3.54, 3.1.7.6
   7,8-dihydroneopterin 3'-triphosphate + 3 H2O => 7,8-dihydroneopterin + 2 H+ + 3 phosphate  (cytoplasm)
   Genes: CCM_03826 or CCM_05625 or CCM_07718 or CCM_09478
   Note: Included by getModelFromHomology

1095. GTP cyclohydrolase II, EC 3.5.4.25
   GTP + 3 H2O => 2,5-diamino-4-hydroxy-6-(5-phosphoribosylamino)pyrimidine + diphosphate + formate + 2 H+  (cytoplasm)
   Genes: CCM_09652
   Note: Included by getModelFromHomology

1096. 2,5-diamino-6-ribosylamino-4(3H)-pyrimidinone 5'-phosphate reductase (NADPH), EC 1.1.1.302
   2,5-diamino-4-hydroxy-6-(5-phosphoribosylamino)pyrimidine + H+ + NADPH => 2,5-diamino-6-(5-phosphono)ribitylamino-4(3H)-pyrimidinone + NADP(+)  (cytoplasm)
   Genes: CCM_05336
   Note: intersect reactions between C. militaris and yeast based on KEGGID

1097. 2,5-diamino-6-ribitylamino-4(3H)-pyrimidinone 5'-phosphate deaminase, EC 3.5.4.26, 5.4.99.28
   2,5-diamino-6-(5-phosphono)ribitylamino-4(3H)-pyrimidinone + H+ + H2O => 5-amino-6-(5-phosphoribitylamino)uracil + ammonium  (cytoplasm)
   Genes: CCM_05051 or CCM_06732
   Note: Included by getModelFromHomology

1098. pyrimidine phosphatase
   5-amino-6-(5-phosphoribitylamino)uracil + H2O => 5-amino-6-(D-ribitylamino)uracil + phosphate  (cytoplasm)
   Genes: CCM_06814
   Note: essential reactions for C. militaris growth

1099. guanine deaminase, EC 3.5.4.3
   guanine + H+ + H2O => 9H-xanthine + ammonium  (cytoplasm)
   Genes: CCM_01454 or CCM_02996
   Note: Included by getModelFromHomology

1100. hexokinase (D-mannose:ATP), EC 2.7.1.1
   ATP + D-mannose => ADP + D-mannose 6-phosphate + H+  (cytoplasm)
   Genes: CCM_03320 or CCM_04278 or CCM_04625 or CCM_06280 or CCM_08316
   Note: Included by getModelFromHomology

1101. phosphomannomutase, EC 5.4.2.8
   D-mannose 1-phosphate <=> D-mannose 6-phosphate  (cytoplasm)
   Genes: CCM_01558
   Note: Included by getModelFromHomology

1102. cmt_mannitol-2_c
   D-mannose 6-phosphate + H+ + NADPH => NADP(+) + D-Mannitol 1-phosphate  (cytoplasm)
   Note: essential reactions for C. militaris growth

1103. hydroxyethylthiazole kinase, EC 2.5.1.3, 2.7.1.50
   5-(2-hydroxyethyl)-4-methylthiazole + ATP => 4-methyl-5-(2-phosphonooxyethyl)thiazole + ADP + H+  (cytoplasm)
   Genes: CCM_01506
   Note: Included by getModelFromHomology

1104. indole-3-pyruvate decarboxylase, EC 4.1.1.-, 4.1.1.1, 4.1.1.43, 4.1.1.74
   H+ + indole-3-pyruvate => CO2 + indol-3-ylacetaldehyde  (cytoplasm)
   Genes: CCM_01231
   Note: Included by getModelFromHomology

1105. aldehyde dehydrogenase (tryptophol, NAD), EC 1.1.1.1, 1.1.1.284, 1.1.1.-
   H+ + indol-3-ylacetaldehyde + NADH => NAD + tryptophol  (cytoplasm)
   Genes: CCM_02484 or CCM_09050
   Note: Included by getModelFromHomology